MegaModel for ASV01281;seqs=8341;samples=151 from 1 members (ModelSEED/MicrobiomeNotebooks): genome-scale metabolic model of Eubacterium ventriosum ATCC 27560
File ASV01281;seqs=8341;samples=151.xml in the GitHub repository ModelSEED/MicrobiomeNotebooks.

The model has 988 reactions, 940 metabolites and 629 genes. Metabolites by compartment: cytosol 824, extracellular space 116.
The model file names no subsystems; reactions are grouped by the subsystem or pathway that their identifiers have in BiGG, VMH, KEGG or MetaCyc, so a group may be only a fragment of its pathway.

Subsystems (reactions, genes):
- Glycerophospholipid metabolism: 158, 15
- Exchange/demand reaction: 130, 118
- Transport, extracellular: 67, 36
- Fatty acid synthesis: 64, 10
- Cofactor and Prosthetic Group Biosynthesis: 43, 51
- Transport: 42, 52
- Cell Envelope Biosynthesis: 38, 22
- Nucleotide Salvage Pathway: 36, 24
- Alternate Carbon Metabolism: 34, 37
- Glycolysis / Gluconeogenesis: 20, 20
- Valine, leucine, and isoleucine metabolism: 19, 11
- Membrane Lipid Metabolism: 19, 6
- Arginine and proline metabolism: 19, 19
- Purine and Pyrimidine Biosynthesis: 18, 24
- Cell wall biosynthesis: 18, 9
- Tyrosine, Tryptophan, and Phenylalanine Metabolism: 16, 19
- Peptide metabolism: 15, 2
- Nucleotide interconversion: 11, 8
- Histidine metabolism: 11, 10
- Folate Metabolism: 11, 10
- Pentose phosphate pathway: 11, 17
- Threonine and Lysine Metabolism: 10, 9
- Pyruvate metabolism: 9, 16
- Citric Acid Cycle: 9, 8
- Methionine Metabolism: 8, 10
- Butanoate metabolism: 7, 4
- Reactions with no subsystem: 7, 9
- Oxidative Phosphorylation: 7, 2
- Alanine and Aspartate Metabolism: 6, 8
- Starch and sucrose metabolism: 6, 6
- Bile acid metabolism: 5, 3
- Terpenoid backbone biosynthesis: 5, 5
- Glutamate metabolism: 5, 9
- Lysine metabolism: 4, 4
- Methionine and cysteine metabolism: 4, 6
- NAD Metabolism: 4, 3
- Drug metabolism: 4, 2
- COA SYNTHESIS: 4, 4
- Peptidoglycan Metabolism: 4, 3
- Nucleotide Metabolism: 3, 3
- Cysteine Metabolism: 3, 3
- Glycine, serine, alanine, and threonine metabolism: 3, 6
- Pyrimidine catabolism: 3, 4
- Cofactor biosynthesis: Thiamine (B1): 3, 4
- TETRAHYDROBIOPTERIN METABOLISM: 3, 1
- Energy Production and Conversion: 2, 3
- Amino Acid Metabolism: 2, 4
- Biotin metabolism: 2, 3
- Folate biosynthesis: 2, 2
- Teichoic acid biosynthesis: 2, 3
- Galactose metabolism: 2, 2
- Plant polysaccharide degradation: 2, 0
- Purine synthesis: 2, 2
- Glycine and Serine Metabolism: 2, 2
- Valine, leucine and isoleucine degradation: 2, 2
- Amino acids and related molecules: 2, 3
- ATP-driven transport: 2, 4
- Anaplerotic Reactions: 2, 2
- Pentose and glucuronate interconversions: 2, 2
- Thiamine metabolism: 2, 2
- Citrate cycle (TCA cycle): 2, 1
- Purine catabolism: 1, 1
- Lipids: 1, 1
- UREA CYCLE: 1, 1
- Pyruvate Met: 1, 1
- Urea cycle/amino group metabolism: 1, 1
- Respiration: 1, 8
- Transport, Inner Membrane: 1, 3
- Lysine biosynthesis: 1, 1
- Fatty Acid Degradation: 1, 2
- Fatty acid activation: 1, 2
- Fructose and mannose metabolism: 1, 1
- Cholesterol metabolism: 1, 2
- Heparan sulfate degradation: 1, 2
- Glycogen and sucrose metabolism: 1, 1
- Peptidoglycan biosynthesis: 1, 1
- Alternate Carbon and Nitrogen source, Dipeptide Metabolism: 1, 2
- Phenylalanine metabolism: 1, 4
- Methylglyoxal Metabolism: 1, 1
- Nucleotides and nucleic acids: 1, 1
- Nicotinate and nicotinamide metabolism: 1, 0
- Pyrimidine synthesis: 1, 1
- Gluconeogenesis: 1, 0
- Central Metabolism: 1, 1
- CoA Biosynthesis: 1, 1
- Cofactor and Prosthetic Group Metabolism: 1, 1
- Sulfur metabolism: 1, 1
- Tryptophan metabolism: 1, 2
- Aminosugars metabolism: 1, 1
- Aminosugar metabolism: 1, 1
- Pyrimidine metabolism: 1, 1

Biomass reaction biomass524: 0.020024 acyl carrier protein + 0.016391 Peptidoglycan polymer (n subunits) + 0.31096 L-alanine + 0.020024 S-Adenosyl-L-methionine + 0.22477 L-arginine + 0.17239 L-asparagine + 0.17239 L-aspartate + 40.0531 ATP + 0.020024 calcium(2+) + 0.020024 Chloride + 0.020024 Coenzyme A + 0.020024 Co2+ + 0.040362 CTP + 0.020024 Cu2+ + 0.066193 L-cysteine + 0.0098522 dATP + 0.0098522 dCTP + 0.0098522 dGTP + DNA replication + 0.0098522 dTTP + 0.020024 Flavin adenine dinucleotide oxidized + 0.020024 Fe2+ + 0.020024 Fe3+ + 0.30335 L-glutamine + 0.30335 L-glutamate + 0.47573 Glycine + 0.065512 GTP + 35.2379 Water + 0.095242 L-histidine + 0.3143 L-isoleucine + 0.020024 potassium + 0.40383 L-leucine + 0.37621 L-lysine + 0.13191 L-methionine + 0.020024 magnesium + 0.020024 Mn2+ + 0.020024 Nicotinamide adenine dinucleotide + 0.020024 Nicotinamide adenine dinucleotide phosphate + 0.20477 L-phenylalanine + 0.18715 L-proline + Protein biosynthesis + 0.020024 Pyridoxal 5-phosphate + 0.020024 Riboflavin + RNA transcription + 0.25191 L-serine + 0.020024 sulfate + 0.016391 minor teichoic acid (acetylgalactosamine glucose phosphate, n=30) + 0.21715 L-threonine + 0.063336 L-tryptophan + 0.12905 L-tyrosine + 0.016391 Undecaprenyl diphosphate + 0.043607 UTP + 0.35763 L-valine + 0.020024 Zinc => 0.016391 Peptidoglycan polymer (n-1 subunits) + 40 ADP + 0.020024 apoprotein + Produced biomass + 40 proton + 39.98 hydrogenphosphate + 0.16341 Diphosphate